matlab (sysbiolux/ISB705MetabolicNetworkModeling): Androgen and estrogen synthesis and metabolism
Organism: Homo sapiens
3 reactions and 30 genes.

1. Unspecific Monooxygenase (RE2235R), EC 1.14.13.-, 1.14.14.1
   Hydrogen Ion + NADPH + Oxygen + Estrone → NADP + H2O + 16a-Hydroxyestrone  (endoplasmic reticulum)
   Genes: CYP1A1 or CYP1A2 or CYP2E1 or CYP3A4 or CYP2C8 or CYP2D6 or CYP2A6 or CYP19A1 or CYP2C9 or CYP4B1 or CYP2B6 or CYP3A5 or CYP2A7 or CYP3A7 or CYP2F1 or CYP2C18 or CYP2J2 or CYP4F8 or CYP1B1 or CYP2A13 or CYP4Z1 or CYP4X1 or CYP2S1 or CYP3A43 or CYP4F11 or CYP4F12
   KEGG R02356; MetaNetX MNXR103638

2. 3Alpha-Hydroxysteroid 3-Dehydrogenase (Si-Specific) (RE3108C)
   NADP + Dihydroandrosterone ⇌ Hydrogen Ion + NADPH + Dihydrotestosterone  (cytosol)
   MetaNetX MNXR103791

3. 3 (Or 17)Alpha-Hydroxysteroid Dehydrogenase (HMR_2018), EC 1.1.1.209, 1.1.1.213, 1.1.1.50
   Hydrogen Ion + NADPH + Androstanedione → NADP + Androsterone  (cytosol)
   Genes: AKR1C2 or AKR1C1 or AKR1C3 or AKR1C4
   KEGG R02477

Genes: CYP1A1, CYP1A2, CYP2E1, CYP3A4, CYP2C8, CYP2D6, CYP2A6, CYP19A1, CYP2C9, CYP4B1, CYP2B6, CYP3A5, CYP2A7, CYP3A7, CYP2F1, CYP2C18, CYP2J2, CYP4F8, CYP1B1, CYP2A13, CYP4Z1, CYP4X1, CYP2S1, CYP3A43, CYP4F11, CYP4F12, AKR1C2, AKR1C1, AKR1C3, AKR1C4